A KEGG organism pathway
Organism: Xylanibacter ruminicola (Prokaryotes > Bacteria > Bacteroidota > Xylanibacter) (part 4 of 5)
Derived from the reference map by orthology, which does not show that the pathway is active here.

Further reactions:
- N-Acetylornithine <=> L-Ornithine. N-Acetylornithine + H2O <=> Acetate + L-Ornithine (R00669, EC 3.5.1.16). Catalysed by acetylornithine deacetylase: PRU_2920.
- L-Tyrosine <=> 3-(4-Hydroxyphenyl)pyruvate. L-Tyrosine + 2-Oxoglutarate <=> 3-(4-Hydroxyphenyl)pyruvate + L-Glutamate (R00734, EC 2.6.1.1, 2.6.1.9). Catalysed by aspartate aminotransferase: PRU_1300, aatA; histidinol-phosphate aminotransferase: hisC, PRU_2906.
- O-Phospho-L-homoserine <=> L-Threonine. O-Phospho-L-homoserine + H2O <=> L-Threonine + Orthophosphate (R01466, EC 4.2.3.1). Catalysed by threonine synthase: thrC (PRU_1018).
- Palmitoyl-CoA <=> 3-Dehydrosphinganine. Palmitoyl-CoA + L-Serine <=> 3-Dehydrosphinganine + CoA + CO2 (R01281, EC 2.3.1.50). Catalysed by serine palmitoyltransferase: PRU_0463.
- L-Ribulose 5-phosphate <=> D-Xylulose 5-phosphate (R05850, EC 5.1.3.4). Catalysed by L-ribulose-5-phosphate 4-epimerase: PRU_0421.
- Decaprenol phosphate + UDP-N-acetyl-D-glucosamine <=> GlcNAc-pyrophosphoryldecaprenol. UDP-N-acetyl-D-glucosamine + Decaprenol phosphate <=> UMP + GlcNAc-pyrophosphoryldecaprenol (R12075, EC 2.7.8.35). Catalysed by UDP-GlcNAc:undecaprenyl-phosphate/decaprenyl-phosphate GlcNAc-1-phosphate transferase: PRU_0112, PRU_0113.
- S-Adenosyl-L-methionine <=> S-Adenosyl-L-homocysteine. S-Adenosyl-L-methionine + DNA cytosine <=> S-Adenosyl-L-homocysteine + 5-Methylcytosine in DNA (R04858, EC 2.1.1.37). Catalysed by DNA (cytosine-5)-methyltransferase 1: PRU_0361, PRU_0362, PRU_0666, PRU_0938.
- 1D-myo-Inositol 3-phosphate <=> myo-Inositol. 1D-myo-Inositol 3-phosphate + H2O <=> myo-Inositol + Orthophosphate (R01187, EC 3.1.3.25). Catalysed by myo-inositol-1(or 4)-monophosphatase: PRU_1146.
- L-Arginine <=> Agmatine. L-Arginine <=> Agmatine + CO2 (R00566, EC 4.1.1.19). Catalysed by arginine decarboxylase: speA (PRU_2625).
- 1-Acyl-sn-glycerol 3-phosphate <=> Phosphatidate. Phosphatidate + CoA <=> 1-Acyl-sn-glycerol 3-phosphate + Acyl-CoA (R02241, EC 2.3.1.51). Catalysed by 1-acyl-sn-glycerol-3-phosphate acyltransferase: PRU_1611.
- (S)-1-Pyrroline-5-carboxylate <=> L-Proline. L-Proline + NAD+ <=> (S)-1-Pyrroline-5-carboxylate + NADH + H+ (R01248, EC 1.5.1.2). Catalysed by pyrroline-5-carboxylate reductase: proC.
- N-Acetylmuramic acid alpha-1-phosphate <=> UDP-N-acetylmuramate. N-Acetylmuramic acid alpha-1-phosphate + UTP <=> UDP-N-acetylmuramate + Diphosphate (R11025, EC 2.7.7.99). Catalysed by N-acetyl-alpha-D-muramate 1-phosphate uridylyltransferase: PRU_1679.
- alpha-D-Glucose 6-phosphate <=> D-Glucose 1-phosphate. D-Glucose 1-phosphate <=> alpha-D-Glucose 6-phosphate (R00959, EC 5.4.2.2). Catalysed by phosphoglucomutase: PRU_1071.
- Pectin <=> Pectate. Pectin + n H2O <=> n Methanol + Pectate (R02362, EC 3.1.1.11). Catalysed by pectinesterase: PRU_0012, PRU_1101.
- L-Arogenate <=> L-Phenylalanine. L-Arogenate <=> L-Phenylalanine + H2O + CO2 (R00691, EC 4.2.1.51, 4.2.1.91). Catalysed by cyclohexadienyl dehydratase: pheC; prephenate dehydratase: PRU_1174.
- UDP-N-acetyl-alpha-D-glucosamine <=> UDP-N-acetyl-D-mannosamine (R00420, EC 5.1.3.14). Catalysed by UDP-N-acetylglucosamine 2-epimerase (non-hydrolysing): PRU_1368.
- Hexadecanoic acid <=> Palmitoyl-CoA. ATP + Hexadecanoic acid + CoA <=> AMP + Palmitoyl-CoA + Diphosphate (R01280, EC 6.2.1.3). Catalysed by long-chain-fatty-acid---CoA ligase: PRU_1302, PRU_1303, PRU_2490.
- Ubiquinone + NADH + H+ => Ubiquinol + NAD+. Ubiquinone + NADH + H+ + 4 H+ <=> Ubiquinol + NAD+ + 4 H+ (R11945, EC 7.1.1.2). Catalysed by NADH-quinone oxidoreductase subunit A: PRU_1721; NADH-quinone oxidoreductase subunit B: PRU_1720; NADH-quinone oxidoreductase subunit H: PRU_1718; NADH-quinone oxidoreductase subunit I: PRU_1717; NADH-quinone oxidoreductase subunit J: PRU_1716; NADH-quinone oxidoreductase subunit K: PRU_1715; NADH-quinone oxidoreductase subunit L: PRU_1714; NADH-quinone oxidoreductase subunit M: PRU_1713; NADH-quinone oxidoreductase subunit N: PRU_1712; NADH-quinone oxidoreductase subunit C/D: PRU_1719.
- D-Ribose 5-phosphate <=> 5-Phospho-alpha-D-ribose 1-diphosphate. ATP + D-Ribose 5-phosphate <=> AMP + 5-Phospho-alpha-D-ribose 1-diphosphate (R01049, EC 2.7.6.1). Catalysed by ribose-phosphate pyrophosphokinase: prs (PRU_0673).
- D-Ribose 5-phosphate + D-Glyceraldehyde 3-phosphate + L-Glutamine <=> Pyridoxal phosphate. D-Ribose 5-phosphate + D-Glyceraldehyde 3-phosphate + L-Glutamine <=> Pyridoxal phosphate + L-Glutamate + 3 H2O + Orthophosphate (R10089, EC 4.3.3.6). Catalysed by pyridoxal 5'-phosphate synthase pdxS subunit: PRU_2767; pyridoxal 5'-phosphate synthase pdxT subunit: pdxT (PRU_2768).
- 2-Oxoadipate <=> Glutaryl-CoA. 2-Oxoadipate + CoA + NAD+ <=> Glutaryl-CoA + CO2 + NADH + H+ (R01933, EC 1.2.1.-). Catalysed by dihydrolipoyl dehydrogenase: PRU_2044.
- Malonyl-[acyl-carrier protein] + Hexadecanoyl-[acp] <=> 3-Oxostearoyl-[acp]. Hexadecanoyl-[acp] + Malonyl-[acyl-carrier protein] <=> 3-Oxostearoyl-[acp] + Acyl-carrier protein + CO2 (R07762, EC 2.3.1.179). Catalysed by 3-oxoacyl-[acyl-carrier-protein] synthase II: fabF.
- 3-Oxostearoyl-[acp] <=> (3R)-3-Hydroxyoctadecanoyl-[acyl-carrier protein]. 3-Oxostearoyl-[acp] + NADPH + H+ <=> (3R)-3-Hydroxyoctadecanoyl-[acyl-carrier protein] + NADP+ (R07763, EC 1.1.1.100). Catalysed by 3-oxoacyl-[acyl-carrier protein] reductase: fabG.
- Octanoic acid <=> [Lipoyl-carrier protein E2]-N6-octanoyl-L-lysine. ATP + Octanoic acid + Lipoyl-carrier protein E2 <=> [Lipoyl-carrier protein E2]-N6-octanoyl-L-lysine + AMP + Diphosphate (R12429, EC 6.3.1.20). Catalysed by lipoate---protein ligase: PRU_2049.
- CoA <=> Acyl-carrier protein. CoA + Apo-[acyl-carrier protein] <=> Adenosine 3',5'-bisphosphate + Acyl-carrier protein (R01625, EC 2.7.8.-). Catalysed by 4'-phosphopantetheinyl transferase: PRU_1948.
- Propanoyl-CoA <=> Propanoyl phosphate. Propanoyl-CoA + Orthophosphate <=> Propanoyl phosphate + CoA (R00921, EC 2.3.1.8). Catalysed by phosphate acetyltransferase: pta.
- Propanoyl-CoA <=> Succinyl-CoA. Propanoyl-CoA + Succinate <=> Succinyl-CoA + Propanoate (R11773, EC 2.8.3.27). Catalysed by propionyl-CoA:succinyl-CoA transferase: PRU_2762.
- L-Glutamate <=> L-Glutamine. L-Glutamine + H2O <=> L-Glutamate + Ammonia (R00256, EC 3.5.1.2, 6.3.5.5). Catalysed by glutaminase: PRU_0658; carbamoyl-phosphate synthase large subunit: carB, PRU_1030.
- 2-Oxoglutaramate <=> 2-Oxoglutarate. 2-Oxoglutaramate + H2O <=> 2-Oxoglutarate + Ammonia (R00269, EC 3.5.1.3). Catalysed by omega-amidase: PRU_0397.
- L-Glutamate <=> D-Glutamate (R00260, EC 5.1.1.3). Catalysed by glutamate racemase: murI (PRU_2287).
- 2-Oxoglutarate <=> L-Glutamate. 2 L-Glutamate + NADP+ <=> L-Glutamine + 2-Oxoglutarate + NADPH + H+ (R00114, EC 1.4.1.13). Catalysed by glutamate synthase (NADPH) large chain: gltA_2; glutamate synthase (NADPH) small chain: gltA_1, gltD.
- (4R)-4-Hydroxy-2-oxoglutarate <=> L-erythro-4-Hydroxyglutamate. L-erythro-4-Hydroxyglutamate + 2-Oxoglutarate <=> (4R)-4-Hydroxy-2-oxoglutarate + L-Glutamate (R05052, EC 2.6.1.1). Catalysed by aspartate aminotransferase: PRU_1300, aatA.
- Pyridoxine <=> Pyridoxine phosphate. ATP + Pyridoxine <=> ADP + Pyridoxine phosphate (R01909, EC 2.7.1.35). Catalysed by pyridoxine kinase: PRU_2660.
- Glycine <=> L-Threonine. L-Threonine <=> Glycine + Acetaldehyde (R00751, EC 4.1.2.48). Catalysed by threonine aldolase: PRU_2214.
- Acetate <=> Acetyl-CoA. ATP + Acetate + CoA <=> ADP + Acetyl-CoA + Orthophosphate (R00229, EC 6.2.1.13). Catalysed by acetate---CoA ligase (ADP-forming): PRU_0157.
- Acetate <=> Acetyl adenylate. ATP + Acetate <=> Diphosphate + Acetyl adenylate (R00316, EC 6.2.1.1). Catalysed by acetyl-CoA synthetase: PRU_2205.
- Acetyl adenylate <=> Acetyl-CoA. Acetyl adenylate + CoA <=> AMP + Acetyl-CoA (R00236, EC 6.2.1.1). Catalysed by acetyl-CoA synthetase: PRU_2205.
- alpha-D-Ribose 1,2-cyclic phosphate 5-phosphate <=> D-Ribose 1,5-bisphosphate. alpha-D-Ribose 1,2-cyclic phosphate 5-phosphate + H2O <=> D-Ribose 1,5-bisphosphate (R10205, EC 3.1.4.55). Catalysed by phosphoribosyl 1,2-cyclic phosphate phosphodiesterase: PRU_0585.
- Pyruvate <=> Acetyl-CoA. Acetyl-CoA + Formate <=> CoA + Pyruvate (R00212, EC 2.3.1.54). Catalysed by formate C-acetyltransferase: pflB (PRU_1243).
- Pyruvate <=> L-Cysteine. L-Cysteine + H2O <=> Hydrogen sulfide + Pyruvate + Ammonia (R00782, EC 4.4.1.13). Catalysed by cysteine-S-conjugate beta-lyase: PRU_2309.
- L-Cystine <=> Thiocysteine. L-Cystine + H2O <=> Pyruvate + Ammonia + Thiocysteine (R02408, EC 4.4.1.13). Catalysed by cysteine-S-conjugate beta-lyase: PRU_2309.
- L-Cysteate <=> 3-Sulfopyruvate. L-Cysteate + 2-Oxoglutarate <=> 3-Sulfopyruvate + L-Glutamate (R02433, EC 2.6.1.1). Catalysed by aspartate aminotransferase: PRU_1300, aatA.
- D-Alanine <=> D-Alanyl-D-alanine. ATP + 2 D-Alanine <=> ADP + Orthophosphate + D-Alanyl-D-alanine (R01150, EC 6.3.2.4). Catalysed by D-alanine-D-alanine ligase: PRU_2235.
- 3-Sulfinylpyruvate <=> 3-Sulfino-L-alanine. 3-Sulfino-L-alanine + 2-Oxoglutarate <=> 3-Sulfinylpyruvate + L-Glutamate (R02619, EC 2.6.1.1). Catalysed by aspartate aminotransferase: PRU_1300, aatA.
- Mercaptopyruvate <=> L-Cysteine. L-Cysteine + 2-Oxoglutarate <=> Mercaptopyruvate + Glutamate (R00896, EC 2.6.1.1). Catalysed by aspartate aminotransferase: PRU_1300, aatA.
- Phosphoenolpyruvate <=> Pyruvate. Nucleoside triphosphate + Pyruvate <=> NDP + Phosphoenolpyruvate (R02320, EC 2.7.1.40). Catalysed by pyruvate kinase: pyk.
- Oxaloacetate <=> L-Aspartate. L-Aspartate + H2O + Oxygen <=> Oxaloacetate + Ammonia + Hydrogen peroxide (R00357, EC 1.4.3.16). Catalysed by L-aspartate oxidase: nadB.
- Oxaloacetate <=> Pyruvate. Oxaloacetate + 2 Sodium cation <=> Pyruvate + CO2 + 2 Sodium cation (R12212, EC 7.2.4.2). Catalysed by carboxybiotin decarboxylase: PRU_1644.
- L-Threonine O-3-phosphate <=> D-1-Aminopropan-2-ol O-phosphate. L-Threonine O-3-phosphate <=> D-1-Aminopropan-2-ol O-phosphate + CO2 (R06530, EC 4.1.1.81). Catalysed by threonine-phosphate decarboxylase: PRU_2511.
- Glyoxylate <=> Glycolate. Glycolate + NAD+ <=> Glyoxylate + NADH + H+ (R00717, EC 1.1.1.29). Catalysed by glycerate dehydrogenase: hprA.
- 2-Oxoglutarate <=> Succinyl-CoA. 2-Oxoglutarate + CoA + NAD+ <=> Succinyl-CoA + CO2 + NADH + H+ (R08549, EC 1.2.1.105). Catalysed by dihydrolipoyl dehydrogenase: PRU_2044.
- D-Glutamate <=> D-Glutamine. D-Glutamine + H2O <=> D-Glutamate + Ammonia (R01579, EC 3.5.1.2). Catalysed by glutaminase: PRU_0658.
- Mandelonitrile <=> Prunasin. Prunasin + H2O <=> Mandelonitrile + D-Glucose (R02558, EC 3.2.1.21). Catalysed by beta-glucosidase: bglX (PRU_0416), PRU_1167, PRU_1812, PRU_1940, PRU_1956, PRU_2312, PRU_2590, PRU_2655, PRU_2693, PRU_2730, PRU_2786.
- Prunasin <=> Amygdalin. Prunasin + D-Glucose <=> Amygdalin + H2O (R02985, EC 3.2.1.21). Catalysed by beta-glucosidase: bglX, PRU_1167, PRU_1812, PRU_1940, PRU_1956, PRU_2312, PRU_2590, PRU_2655, PRU_2693, PRU_2730, PRU_2786.
- Isoquercitrin <=> Rutin. Rutin + H2O <=> Isoquercitrin + beta-L-Rhamnose (R13063, EC 3.2.1.40). Catalysed by alpha-L-rhamnosidase: PRU_1162.
- Quercetin <=> Isoquercitrin. Isoquercitrin + H2O <=> Quercetin + beta-D-Glucose (R13065, EC 3.2.1.21). Catalysed by beta-glucosidase: bglX, PRU_1167, PRU_1812, PRU_1940, PRU_1956, PRU_2312, PRU_2590, PRU_2655, PRU_2693, PRU_2730, PRU_2786.
- D-Fructose 6-phosphate <=> D-Fructose 1,6-bisphosphate. Diphosphate + D-Fructose 6-phosphate <=> Orthophosphate + D-Fructose 1,6-bisphosphate (R00764, EC 2.7.1.90). Catalysed by diphosphate-dependent phosphofructokinase: PRU_0792.
- GTP <=> Guanosine 3'-diphosphate 5'-triphosphate. ATP + GTP <=> AMP + Guanosine 3'-diphosphate 5'-triphosphate (R00429, EC 2.7.6.5). Catalysed by GTP diphosphokinase / guanosine-3',5'-bis(diphosphate) 3'-diphosphatase: PRU_0013, PRU_1210; GTP pyrophosphokinase: PRU_2622.
- Guanosine 3',5'-bis(diphosphate) <=> GDP. Guanosine 3',5'-bis(diphosphate) + H2O <=> GDP + Diphosphate (R00336, EC 3.1.7.2). Catalysed by GTP diphosphokinase / guanosine-3',5'-bis(diphosphate) 3'-diphosphatase: PRU_0013, PRU_1210.
- GDP <=> GTP. GTP + Pyruvate <=> GDP + Phosphoenolpyruvate (R00430, EC 2.7.1.40). Catalysed by pyruvate kinase: pyk.
- GTP <=> 3',5'-Cyclic GMP. GTP <=> 3',5'-Cyclic GMP + Diphosphate (R00434, EC 4.6.1.1). Catalysed by adenylate cyclase: PRU_2493.
- Guanine <=> GMP. GMP + Diphosphate <=> Guanine + 5-Phospho-alpha-D-ribose 1-diphosphate (R01229, EC 2.4.2.22, 2.4.2.8). Catalysed by hypoxanthine phosphoribosyltransferase: hpt (PRU_2868); xanthine phosphoribosyltransferase: xpt (PRU_0581).
- Xanthine <=> Xanthosine 5'-phosphate. Xanthosine 5'-phosphate + Diphosphate <=> Xanthine + 5-Phospho-alpha-D-ribose 1-diphosphate (R02142, EC 2.4.2.22, 2.4.2.8). Catalysed by hypoxanthine phosphoribosyltransferase: hpt; xanthine phosphoribosyltransferase: xpt.
- Xanthosine 5'-phosphate <=> Xanthosine. Xanthosine 5'-phosphate + H2O <=> Xanthosine + Orthophosphate (R02719, EC 3.1.3.5). Catalysed by 5'-nucleotidase: PRU_1923; 5'/3'-nucleotidase: surE; 5'-nucleotidase / UDP-sugar diphosphatase: PRU_1666.
- Xanthosine <=> Xanthine. Xanthosine + Orthophosphate <=> Xanthine + alpha-D-Ribose 1-phosphate (R02297, EC 2.4.2.1). Catalysed by purine-nucleoside phosphorylase: punA.
- dGTP <=> dGMP. dGTP + H2O <=> dGMP + Diphosphate (R01855, EC 3.6.1.-). Catalysed by XTP/dITP diphosphohydrolase: PRU_2528.
- dGTP <=> Deoxyguanosine. dGTP + H2O <=> Deoxyguanosine + Triphosphate (R01856, EC 3.1.5.1). Catalysed by dGTPase: PRU_2915.
- Deoxyguanosine <=> dGMP. dGMP + H2O <=> Deoxyguanosine + Orthophosphate (R01968, EC 3.1.3.5). Catalysed by 5'-nucleotidase: PRU_1923; 5'/3'-nucleotidase: surE; 5'-nucleotidase / UDP-sugar diphosphatase: PRU_1666.
- Deoxyguanosine <=> Guanine. Deoxyguanosine + Orthophosphate <=> Guanine + 2-Deoxy-D-ribose 1-phosphate (R01969, EC 2.4.2.1). Catalysed by purine-nucleoside phosphorylase: punA.
- GTP <=> dGTP. GTP + Formate <=> dGTP + CO2 + H2O (R11633, EC 1.1.98.6). Catalysed by ribonucleoside-triphosphate reductase (formate): nrdD_1 (PRU_1366), nrdD_2 (PRU_2851).
- Dihydrofolate <=> Folate. Dihydrofolate + NAD+ <=> Folate + NADH + H+ (R02235, EC 1.5.1.3). Catalysed by dihydrofolate reductase: folA.
- Folate <=> Tetrahydrofolate. Tetrahydrofolate + 2 NAD+ <=> Folate + 2 NADH + 2 H+ (R00937, EC 1.5.1.3). Catalysed by dihydrofolate reductase: folA.
- Tetrahydrofolate <=> 10-Formyltetrahydrofolate. 10-Formyltetrahydrofolate + H2O <=> Formate + Tetrahydrofolate (R00944, EC 3.5.1.10). Catalysed by formyltetrahydrofolate deformylase: purU (PRU_0486).
- Folinic acid <=> 5,10-Methenyltetrahydrofolate. ATP + Folinic acid + H+ <=> ADP + Orthophosphate + 5,10-Methenyltetrahydrofolate (R02301, EC 6.3.3.2). Catalysed by 5-formyltetrahydrofolate cyclo-ligase: PRU_0199.
- Tetrahydrofolate <=> 10-Formyltetrahydrofolate. L-Methionyl-tRNA + 10-Formyltetrahydrofolate <=> Tetrahydrofolate + N-Formylmethionyl-tRNA (R03940, EC 2.1.2.9). Catalysed by methionyl-tRNA formyltransferase: fmt (PRU_0234).
- Tetrahydrofolate <=> 5,10-Methenyltetrahydrofolate. 5'-Phosphoribosylglycinamide + 5,10-Methenyltetrahydrofolate + H2O <=> 5'-Phosphoribosyl-N-formylglycinamide + Tetrahydrofolate (R04326, EC 2.1.2.2). Catalysed by phosphoribosylglycinamide formyltransferase 1: purN.
- Folate <=> Tetrahydrofolate. Tetrahydrofolate + 2 NADP+ <=> Folate + 2 NADPH + 2 H+ (R00940, EC 1.5.1.3). Catalysed by dihydrofolate reductase: folA.
- Dihydrofolate <=> Folate. Dihydrofolate + NADP+ <=> Folate + NADPH + H+ (R02236, EC 1.5.1.3). Catalysed by dihydrofolate reductase: folA.
- L-Methionine <=> Methanethiol. O-Acetyl-L-homoserine + Methanethiol <=> L-Methionine + Acetate (R00651, EC 2.5.1.49). Catalysed by O-acetylhomoserine (thiol)-lyase: PRU_2080, PRU_2791.
- Adenylyl sulfate <=> P1,P4-Bis(5'-adenosyl)tetraphosphate. Adenylyl sulfate + ATP <=> Sulfate + P1,P4-Bis(5'-adenosyl)tetraphosphate (R01618, EC 2.7.7.53). Catalysed by ATP adenylyltransferase: PRU_1035.
- Adenosine <=> Adenine. Adenosine + Orthophosphate <=> Adenine + alpha-D-Ribose 1-phosphate (R01561, EC 2.4.2.1). Catalysed by purine-nucleoside phosphorylase: punA; purine-nucleoside/S-methyl-5'-thioadenosine phosphorylase / adenosine deaminase: PRU_1015.
- AMP <=> Adenine. AMP + Diphosphate <=> Adenine + 5-Phospho-alpha-D-ribose 1-diphosphate (R00190, EC 2.4.2.7). Catalysed by adenine phosphoribosyltransferase: PRU_2478.
- P1,P4-Bis(5'-adenosyl)tetraphosphate <=> ADP. ADP + ATP <=> Orthophosphate + P1,P4-Bis(5'-adenosyl)tetraphosphate (R00126, EC 2.7.7.53). Catalysed by ATP adenylyltransferase: PRU_1035.
- ATP <=> 3',5'-Cyclic AMP. ATP <=> 3',5'-Cyclic AMP + Diphosphate (R00089, EC 4.6.1.1). Catalysed by adenylate cyclase: PRU_2493.
- dATP <=> dADP. dATP + Pyruvate <=> dADP + Phosphoenolpyruvate (R01138, EC 2.7.1.40). Catalysed by pyruvate kinase: pyk.
- dADP <=> dAMP. ATP + dAMP <=> ADP + dADP (R01547, EC 2.7.4.3). Catalysed by adenylate kinase: adk.
- dAMP <=> Deoxyadenosine. dAMP + H2O <=> Deoxyadenosine + Orthophosphate (R02088, EC 3.1.3.5). Catalysed by 5'-nucleotidase: PRU_1923; 5'/3'-nucleotidase: surE; 5'-nucleotidase / UDP-sugar diphosphatase: PRU_1666.
- Deoxyadenosine <=> Adenine. Deoxyadenosine + Orthophosphate <=> Adenine + 2-Deoxy-D-ribose 1-phosphate (R02557, EC 2.4.2.1). Catalysed by purine-nucleoside phosphorylase: punA.
- dAMP <=> Deoxyadenosine. ATP + Deoxyadenosine <=> ADP + dAMP (R02089, EC 2.7.1.76). Catalysed by deoxyadenosine/deoxycytidine kinase: PRU_2844, PRU_2845.
- ATP <=> dATP. ATP + Formate <=> dATP + CO2 + H2O (R11634, EC 1.1.98.6). Catalysed by ribonucleoside-triphosphate reductase (formate): nrdD_1, nrdD_2.
- L-Methionine <=> L-Methionine S-oxide. L-Methionine + Thioredoxin disulfide + H2O <=> L-Methionine S-oxide + Thioredoxin (R02025, EC 1.8.4.14). Catalysed by L-methionine (R)-S-oxide reductase: PRU_0550.
- Cob(I)yrinate a,c diamide <=> Adenosyl cobyrinate a,c diamide. Cob(I)yrinate a,c diamide + ATP <=> Adenosyl cobyrinate a,c diamide + Triphosphate (R05220, EC 2.5.1.17). Catalysed by cob(I)alamin adenosyltransferase: PRU_2190.
- 1-(5'-Phosphoribosyl)-5-amino-4-imidazolecarboxamide <=> 5-Amino-4-imidazolecarboxyamide. 1-(5'-Phosphoribosyl)-5-amino-4-imidazolecarboxamide + Diphosphate <=> 5-Amino-4-imidazolecarboxyamide + 5-Phospho-alpha-D-ribose 1-diphosphate (R04378, EC 2.4.2.7). Catalysed by adenine phosphoribosyltransferase: PRU_2478.
- Hypoxanthine <=> Deoxyinosine. Deoxyinosine + Orthophosphate <=> Hypoxanthine + 2-Deoxy-D-ribose 1-phosphate (R02748, EC 2.4.2.1). Catalysed by purine-nucleoside phosphorylase: punA.
- IMP <=> Hypoxanthine. IMP + Diphosphate <=> Hypoxanthine + 5-Phospho-alpha-D-ribose 1-diphosphate (R01132, EC 2.4.2.8). Catalysed by hypoxanthine phosphoribosyltransferase: hpt.
- Dimethylallyl diphosphate <=> tRNA containing 6-isopentenyladenosine. Dimethylallyl diphosphate + tRNA adenine <=> Diphosphate + tRNA containing 6-isopentenyladenosine (R01122, EC 2.5.1.75). Catalysed by tRNA dimethylallyltransferase: miaA_1 (PRU_0705), miaA_2 (PRU_1663).
- 2-Oxobutanoate <=> Propanoyl-CoA. 2-Oxobutanoate + CoA <=> Propanoyl-CoA + Formate (R06987, EC 2.3.1.54). Catalysed by formate C-acetyltransferase: pflB.
- D-Fructose <=> D-Fructose 6-phosphate. ATP + D-Fructose <=> ADP + D-Fructose 6-phosphate (R00760, EC 2.7.1.4). Catalysed by fructokinase: PRU_2278, PRU_2638.
- D-Fructose 1-phosphate <=> Glycerone phosphate. D-Fructose 1-phosphate <=> Glycerone phosphate + D-Glyceraldehyde (R02568, EC 4.1.2.13). Catalysed by fructose-bisphosphate aldolase, class II: fba.
- alpha-D-Glucose <=> beta-D-Glucose (R01602, EC 5.1.3.3). Catalysed by aldose 1-epimerase: galM_1, galM_2.
- beta-D-Glucose <=> beta-D-Glucose 6-phosphate. ATP + beta-D-Glucose <=> ADP + beta-D-Glucose 6-phosphate (R01600, EC 2.7.1.2). Catalysed by glucokinase: glkA, PRU_0395, PRU_1688, PRU_1689, PRU_1690, PRU_2364.
- alpha-D-Glucose <=> Dextrin. Dextrin + H2O <=> D-Glucose + Dextrin (R01791, EC 3.2.1.3). Catalysed by glucan 1,4-alpha-glucosidase: susB (PRU_2750).
- CTP <=> CMP. CTP + H2O <=> CMP + Diphosphate (R00515, EC 3.6.1.-). Catalysed by nucleoside triphosphate pyrophosphatase: maf (PRU_1205).
- CMP <=> Cytidine. CMP + H2O <=> Cytidine + Orthophosphate (R00511, EC 3.1.3.5). Catalysed by 5'-nucleotidase: PRU_1923; 5'/3'-nucleotidase: surE; 5'-nucleotidase / UDP-sugar diphosphatase: PRU_1666.
- Cytidine <=> Uridine. Cytidine + H2O <=> Uridine + Ammonia (R01878, EC 3.5.4.5). Catalysed by cytidine deaminase: PRU_0980.
- CMP <=> Cytidine. ATP + Cytidine <=> ADP + CMP (R00513, EC 2.7.1.48). Catalysed by uridine kinase: udk (PRU_1343), PRU_2486, PRU_2603.
- CMP <=> Cytidine. UTP + Cytidine <=> UDP + CMP (R00516). Catalysed by uridine kinase: udk, PRU_2486, PRU_2603.
- CMP <=> Cytidine. GTP + Cytidine <=> GDP + CMP (R00517, EC 2.7.1.48). Catalysed by uridine kinase: udk, PRU_2486, PRU_2603.
- CMP <=> Cytidine. dATP + Cytidine <=> dADP + CMP (R01548). Catalysed by uridine kinase: udk, PRU_2486, PRU_2603.
- CMP <=> Cytidine. dGTP + Cytidine <=> dGDP + CMP (R02091). Catalysed by uridine kinase: udk, PRU_2486, PRU_2603.
- CMP <=> Cytidine. dCTP + Cytidine <=> dCDP + CMP (R02371). Catalysed by uridine kinase: udk, PRU_2486, PRU_2603.
- CMP <=> Cytidine. dUTP + Cytidine <=> dUDP + CMP (R02372). Catalysed by uridine kinase: udk, PRU_2486, PRU_2603.
- CDP <=> CMP. ATP + CMP <=> ADP + CDP (R00512, EC 2.7.4.25). Catalysed by CMP/dCMP kinase: cmk (PRU_1828).
- dUMP <=> dCMP. dCMP + H2O <=> dUMP + Ammonia (R01663, EC 3.5.4.12). Catalysed by dCMP deaminase: PRU_0197.
- dUTP <=> UTP. UTP + Formate <=> dUTP + CO2 + H2O (R11635, EC 1.1.98.6). Catalysed by ribonucleoside-triphosphate reductase (formate): nrdD_1, nrdD_2.
- CTP <=> dCTP. CTP + Formate <=> dCTP + CO2 + H2O (R11636, EC 1.1.98.6). Catalysed by ribonucleoside-triphosphate reductase (formate): nrdD_1, nrdD_2.
- Glutaconyl-1-CoA <=> Crotonoyl-CoA. Glutaconyl-1-CoA <=> Crotonoyl-CoA + CO2 (R03028, EC 1.3.8.6, 7.2.4.5). Catalysed by carboxybiotin decarboxylase: PRU_1644.
- L-Serine <=> 5,10-Methylenetetrahydromethanopterin. L-Serine + 5,6,7,8-Tetrahydromethanopterin <=> 5,10-Methylenetetrahydromethanopterin + Glycine + H2O (R09099, EC 2.1.2.1). Catalysed by glycine hydroxymethyltransferase: glyA.
- Chitobiose <=> N-Acetyl-D-glucosamine. Chitobiose + H2O <=> 2 N-Acetyl-D-glucosamine (R00022, EC 3.2.1.52). Catalysed by beta-N-acetylhexosaminidase: PRU_0656; hexosaminidase: PRU_1156, PRU_1157.
- Uroporphyrinogen I <=> Coproporphyrinogen I. Uroporphyrinogen I <=> Coproporphyrinogen I + 4 CO2 (R04972, EC 4.1.1.37). Catalysed by uroporphyrinogen decarboxylase: hemE.
- Hydroxyproline <=> L-1-Pyrroline-3-hydroxy-5-carboxylate. Hydroxyproline + NAD+ <=> L-1-Pyrroline-3-hydroxy-5-carboxylate + NADH + H+ (R03291, EC 1.5.1.2). Catalysed by pyrroline-5-carboxylate reductase: proC.
- Hydroxyproline <=> L-1-Pyrroline-3-hydroxy-5-carboxylate. Hydroxyproline + NADP+ <=> L-1-Pyrroline-3-hydroxy-5-carboxylate + NADPH + H+ (R03293, EC 1.5.1.2). Catalysed by pyrroline-5-carboxylate reductase: proC.
- alpha-D-Ribose 1-phosphate <=> D-Ribose 5-phosphate (R01057, EC 5.4.2.2). Catalysed by phosphoglucomutase: PRU_1071.
- UMP <=> UTP. UTP + H2O <=> UMP + Diphosphate (R00662, EC 3.6.1.-). Catalysed by nucleoside triphosphate pyrophosphatase: maf.
- UMP <=> Uridine. UMP + H2O <=> Uridine + Orthophosphate (R00963, EC 3.1.3.5). Catalysed by 5'-nucleotidase: PRU_1923; 5'/3'-nucleotidase: surE; 5'-nucleotidase / UDP-sugar diphosphatase: PRU_1666.
- UMP <=> Uracil. UMP + Diphosphate <=> Uracil + 5-Phospho-alpha-D-ribose 1-diphosphate (R00966, EC 2.4.2.9). Catalysed by uracil phosphoribosyltransferase: PRU_2270.
- UMP <=> Uridine. UTP + Uridine <=> UDP + UMP (R00967). Catalysed by uridine kinase: udk, PRU_2486, PRU_2603.
- UMP <=> Uridine. GTP + Uridine <=> GDP + UMP (R00968, EC 2.7.1.48). Catalysed by uridine kinase: udk, PRU_2486, PRU_2603.
- UMP <=> Uridine. ITP + Uridine <=> IDP + UMP (R00970). Catalysed by uridine kinase: udk, PRU_2486, PRU_2603.
- UMP <=> Uridine. dGTP + Uridine <=> dGDP + UMP (R01880). Catalysed by uridine kinase: udk, PRU_2486, PRU_2603.
- UMP <=> Uridine. dTTP + Uridine <=> dTDP + UMP (R02097). Catalysed by uridine kinase: udk, PRU_2486, PRU_2603.
- UMP <=> Uridine. dCTP + Uridine <=> dCDP + UMP (R02327). Catalysed by uridine kinase: udk, PRU_2486, PRU_2603.
- UMP <=> Uridine. dUTP + Uridine <=> dUDP + UMP (R02332). Catalysed by uridine kinase: udk, PRU_2486, PRU_2603.
- Thiamin diphosphate <=> Thiamin monophosphate. Thiamin diphosphate + H2O <=> Thiamin monophosphate + Orthophosphate (R00615, EC 3.6.1.-). Catalysed by ribosome biogenesis GTPase / thiamine phosphate phosphatase: rsgA.
- Thiamin diphosphate <=> Thiamin triphosphate. Thiamin diphosphate + ADP <=> Thiamin triphosphate + AMP (R11319, EC 2.7.4.3). Catalysed by adenylate kinase: adk.
- Inositol 1-phosphate <=> myo-Inositol. Inositol 1-phosphate + H2O <=> myo-Inositol + Orthophosphate (R01185, EC 3.1.3.25). Catalysed by myo-inositol-1(or 4)-monophosphatase: PRU_1146.
- 2-Polyprenyl-6-methoxy-1,4-benzoquinone <=> 2-Polyprenyl-3-methyl-6-methoxy-1,4-benzoquinone. 2-Polyprenyl-6-methoxy-1,4-benzoquinone + S-Adenosyl-L-methionine <=> 2-Polyprenyl-3-methyl-6-methoxy-1,4-benzoquinone + S-Adenosyl-L-homocysteine (R08774). Catalysed by demethylmenaquinone methyltransferase / 2-methoxy-6-polyprenyl-1,4-benzoquinol methylase: ubiE.
- Links Ubiquinol and Ubiquinone. 2 Ubiquinol + Oxygen + 4 H+ <=> 2 Ubiquinone + 2 H2O + 4 H+ (R11325, EC 7.1.1.7). Catalysed by cytochrome bd ubiquinol oxidase subunit I: PRU_1261; cytochrome bd ubiquinol oxidase subunit II: cydB (PRU_1262).
- meso-2,6-Diaminoheptanedioate <=> UDP-N-acetylmuramoyl-L-alanyl-gamma-D-glutamyl-meso-2,6-diaminopimelate. ATP + UDP-N-acetylmuramoyl-L-alanyl-D-glutamate + meso-2,6-Diaminoheptanedioate <=> ADP + Orthophosphate + UDP-N-acetylmuramoyl-L-alanyl-gamma-D-glutamyl-meso-2,6-diaminopimelate (R02788, EC 6.3.2.13). Catalysed by UDP-N-acetylmuramoyl-L-alanyl-D-glutamate--2,6-diaminopimelate ligase: murE (PRU_2328).
- UDP-N-acetylmuramoyl-L-alanyl-gamma-D-glutamyl-meso-2,6-diaminopimelate <=> UDP-N-acetylmuramoyl-L-alanyl-D-glutamyl-6-carboxy-L-lysyl-D-alanyl-D-alanine. ATP + UDP-N-acetylmuramoyl-L-alanyl-gamma-D-glutamyl-meso-2,6-diaminopimelate + D-Alanyl-D-alanine <=> ADP + Orthophosphate + UDP-N-acetylmuramoyl-L-alanyl-D-glutamyl-6-carboxy-L-lysyl-D-alanyl-D-alanine (R04617, EC 6.3.2.10). Catalysed by Alr-MurF fusion protein: PRU_0131; UDP-N-acetylmuramoyl-tripeptide--D-alanyl-D-alanine ligase: murF (PRU_2263).
- UDP-N-acetylmuramoyl-L-alanyl-D-glutamyl-6-carboxy-L-lysyl-D-alanyl-D-alanine <=> Undecaprenyl-diphospho-N-acetylmuramoyl-L-alanyl-D-glutamyl-meso-2,6-diaminopimeloyl-D-alanyl-D-alanine. UDP-N-acetylmuramoyl-L-alanyl-D-glutamyl-6-carboxy-L-lysyl-D-alanyl-D-alanine + di-trans,poly-cis-Undecaprenyl phosphate <=> UMP + Undecaprenyl-diphospho-N-acetylmuramoyl-L-alanyl-D-glutamyl-meso-2,6-diaminopimeloyl-D-alanyl-D-alanine (R05630, EC 2.7.8.13). Catalysed by phospho-N-acetylmuramoyl-pentapeptide-transferase: mraY (PRU_2329).
- Undecaprenyl-diphospho-N-acetylmuramoyl-L-alanyl-D-glutamyl-meso-2,6-diaminopimeloyl-D-alanyl-D-alanine <=> Undecaprenyl-diphospho-N-acetylmuramoyl-(N-acetylglucosamine)-L-alanyl-D-glutamyl-meso-2,6-diaminopimeloyl-D-alanyl-D-alanine. Undecaprenyl-diphospho-N-acetylmuramoyl-L-alanyl-D-glutamyl-meso-2,6-diaminopimeloyl-D-alanyl-D-alanine + UDP-N-acetyl-alpha-D-glucosamine <=> Undecaprenyl-diphospho-N-acetylmuramoyl-(N-acetylglucosamine)-L-alanyl-D-glutamyl-meso-2,6-diaminopimeloyl-D-alanyl-D-alanine + UDP (R05032, EC 2.4.1.227). Catalysed by UDP-N-acetylglucosamine--N-acetylmuramyl-(pentapeptide) pyrophosphoryl-undecaprenol N-acetylglucosamine transferase: murG (PRU_2332).
- Sucrose <=> D-Glucose + D-Fructose. Sucrose + H2O <=> D-Fructose + D-Glucose (R00801, EC 3.2.1.20, 3.2.1.26). Catalysed by alpha-glucosidase: PRU_0270, PRU_1635, PRU_2182; beta-fructofuranosidase: PRU_2275.
- Cellobiose <=> D-Glucose. Cellobiose + H2O <=> 2 D-Glucose (R00306, EC 3.2.1.21). Catalysed by beta-glucosidase: bglX, PRU_1167, PRU_1812, PRU_1940, PRU_1956, PRU_2312, PRU_2590, PRU_2655, PRU_2693, PRU_2730, PRU_2786.
- Cellobiose <=> D-Glucose 1-phosphate. Cellobiose + Orthophosphate <=> D-Glucose 1-phosphate + D-Glucose (R00952, EC 2.4.1.20). Catalysed by cellobiose phosphorylase: PRU_0153.
- Cellulose <=> Cellodextrin. Cellulose + H2O <=> Cellulose + Cellodextrin (R11307, EC 3.2.1.4). Catalysed by endoglucanase: PRU_1856, PRU_2222, PRU_2231, PRU_2516.
- Cellodextrin <=> Cellobiose. Cellodextrin + (n-2) H2O <=> (n-2) D-Glucose + Cellobiose (R02887, EC 3.2.1.21). Catalysed by beta-glucosidase: bglX, PRU_1167, PRU_1812, PRU_1940, PRU_1956, PRU_2312, PRU_2590, PRU_2655, PRU_2693, PRU_2730, PRU_2786.
- Cellodextrin <=> Cellobiose (R11308, EC 3.2.1.4). Catalysed by endoglucanase: PRU_1856, PRU_2222, PRU_2231, PRU_2516.
- beta-D-Glucoside <=> D-Glucose. beta-D-Glucoside + H2O <=> D-Glucose + ROH (R03527, EC 3.2.1.21). Catalysed by beta-glucosidase: bglX, PRU_1167, PRU_1812, PRU_1940, PRU_1956, PRU_2312, PRU_2590, PRU_2655, PRU_2693, PRU_2730, PRU_2786.
- L-Xylulose <=> L-Xylulose 1-phosphate. ATP + L-Xylulose <=> ADP + L-Xylulose 1-phosphate (R01902, EC 2.7.1.5). Catalysed by rhamnulokinase: rhaB (PRU_1468).
- L-Xylulose 1-phosphate <=> Glycolaldehyde. L-Xylulose 1-phosphate <=> Glycerone phosphate + Glycolaldehyde (R01785, EC 4.1.2.19). Catalysed by rhamnulose-1-phosphate aldolase: rhaD (PRU_1465).
- L-Arabinose <=> L-Ribulose (R01761, EC 5.3.1.4). Catalysed by L-arabinose isomerase: araA (PRU_0420).
- Phenylacetyl-CoA <=> Phenylacetic acid. Phenylacetyl-CoA + H2O <=> Phenylacetic acid + CoA (R09840, EC 3.1.2.-). Catalysed by acyl-CoA thioesterase: PRU_1668.
- Nicotinate D-ribonucleotide <=> Deamino-NAD+. Deamino-NAD+ + H2O <=> AMP + Nicotinate D-ribonucleotide (R03004, EC 3.6.1.22). Catalysed by NAD+ diphosphatase: PRU_1311.
- Nicotinate D-ribonucleotide <=> Nicotinate D-ribonucleoside. Nicotinate D-ribonucleotide + H2O <=> Nicotinate D-ribonucleoside + Orthophosphate (R03346, EC 3.1.3.5). Catalysed by 5'-nucleotidase: PRU_1923; 5'/3'-nucleotidase: surE; 5'-nucleotidase / UDP-sugar diphosphatase: PRU_1666.
- Nicotinate D-ribonucleoside <=> Nicotinate. Nicotinate D-ribonucleoside + Orthophosphate <=> Nicotinate + alpha-D-Ribose 1-phosphate + H+ (R02295, EC 2.4.2.1). Catalysed by purine-nucleoside phosphorylase: punA.
- NAD+ <=> NADP+. ATP + NAD+ <=> ADP + NADP+ (R00104, EC 2.7.1.23). Catalysed by NAD+ kinase: ppnK (PRU_1941).
- NAD+ <=> Nicotinamide. NAD+ + Histone N6-acetyl-L-lysine + H2O <=> Nicotinamide + Histone-L-lysine + O-Acetyl-ADP-ribose + H+ (R10633, EC 2.3.1.286). Catalysed by NAD-dependent protein deacetylase/lipoamidase: npdA (PRU_2859).
- NAD+ <=> Nicotinamide. NAD+ + Protein N6-acetyl-L-lysine + H2O <=> Nicotinamide + Protein lysine + O-Acetyl-ADP-ribose + H+ (R10634, EC 2.3.1.286). Catalysed by NAD-dependent protein deacetylase/lipoamidase: npdA.
- dGDP <=> dGTP. dGTP + Pyruvate <=> dGDP + Phosphoenolpyruvate (R01858, EC 2.7.1.40). Catalysed by pyruvate kinase: pyk.
- dGDP <=> dGMP. ATP + dGMP <=> ADP + dGDP (R02090, EC 2.7.4.8). Catalysed by guanylate kinase: PRU_2547.
- dCDP <=> dCMP. ATP + dCMP <=> ADP + dCDP (R01665, EC 2.7.4.25). Catalysed by CMP/dCMP kinase: cmk.

The pathway described above: Metabolic pathways - Xylanibacter ruminicola
KEGG pathway pru01100
